One subsystem of ecModel (SysBioChalmers/EnzymeConstrained_humanModels), a genome-scale metabolic model of Homo sapiens: 56 reactions and 27 genes.

reaction | equation | compartment | EC | gene rule | PMID
(arm) | ATP + mannose → pmet_HMR_4490 | cytosol | - | HKDC1 or HK1 or HK2 or HK3 | -
(No1) | 4.4587e-06 prot_Q2TB90 [extracellular] + pmet_HMR_4490 [cytosol] → ADP [cytosol] + H+ [cytosol] + mannose-6-phosphate [cytosol] | several | - | HKDC1 | -
(arm) | mannose-6-phosphate → pmet_HMR_4385 | cytosol | - | POLR3H or PMM1 or ENSG00000140650 | -
(No1) | pmet_HMR_4385 [cytosol] + 6.3131e-05 prot_Q9Y535 [extracellular] → mannose-1-phosphate [cytosol] | several | - | POLR3H | -
(arm) | GDP + H+ + mannose-1-phosphate → pmet_HMR_4386 | cytosol | - | GMPPA or RNF123 or GMPPB or AMIGO3 | -
(No1) | pmet_HMR_4386 [cytosol] + 1.418e-06 prot_Q96IJ6 [extracellular] → GDP-mannose [cytosol] + Pi [cytosol] | several | - | GMPPA | -
(No1) | GDP-mannose [cytosol] + 0.00034722 prot_O60547 [extracellular] → GDP-4-dehydro-6-deoxy-D-mannose [cytosol] + H2O [cytosol] | several | - | GMDS | -
(No1) | GDP-4-dehydro-6-deoxy-D-mannose [cytosol] + H+ [cytosol] + NADH [cytosol] + 0.00037037 prot_Q13630 [extracellular] → GDP-L-fucose [cytosol] + NAD+ [cytosol] | several | - | GFUS | -
(arm) | GDP-L-fucose + PPi → pmet_HMR_4401 | cytosol | - | TNNI3K or FPGT or FPGT-TNNI3K | -
(No1) | pmet_HMR_4401 [cytosol] + 0.0003268 prot_Q59H18 [extracellular] → GTP [cytosol] + H+ [cytosol] + L-fucose-1-phosphate [cytosol] | several | - | TNNI3K | -
(reversible) (arm) | GTP + H+ + L-fucose-1-phosphate → pmet_HMR_4401_REV | cytosol | - | TNNI3K or FPGT or FPGT-TNNI3K | -
(reversible) (No1) | 4.6296 prot_Q59H18 [extracellular] + pmet_HMR_4401_REV [cytosol] → GDP-L-fucose [cytosol] + PPi [cytosol] | several | - | TNNI3K | -
(reversible) (No2) | 0.00011111 prot_O14772 [extracellular] + pmet_HMR_4401_REV [cytosol] → GDP-L-fucose [cytosol] + PPi [cytosol] | several | - | FPGT | -
(reversible) (No1) | ADP [cytosol] + H+ [cytosol] + L-fucose-1-phosphate [cytosol] + 0.00073099 prot_Q8N0W3 [extracellular] → 6-deoxy-L-galactose [cytosol] + ATP [cytosol] | several | - | FCSK | -
(No1) | 6-deoxy-L-galactose [cytosol] + ATP [cytosol] + 0.00073099 prot_Q8N0W3 [extracellular] → ADP [cytosol] + H+ [cytosol] + L-fucose-1-phosphate [cytosol] | several | - | FCSK | -
(No2) | pmet_HMR_4401 [cytosol] + 7.716e-05 prot_O14772 [extracellular] → GTP [cytosol] + H+ [cytosol] + L-fucose-1-phosphate [cytosol] | several | - | FPGT | -
(No1) | GDP-4-dehydro-6-deoxy-D-mannose [cytosol] + H+ [cytosol] + NADPH [cytosol] + 0.00037037 prot_Q13630 [extracellular] → GDP-L-fucose [cytosol] + NADP+ [cytosol] | several | - | GFUS | -
(No2) | pmet_HMR_4386 [cytosol] + 2.4155e-07 prot_Q5XPI4 [extracellular] → GDP-mannose [cytosol] + Pi [cytosol] | several | - | RNF123 | -
(No3) | pmet_HMR_4386 [cytosol] + 1.418e-06 prot_Q9Y5P6 [extracellular] → GDP-mannose [cytosol] + Pi [cytosol] | several | - | GMPPB | -
(No4) | pmet_HMR_4386 [cytosol] + 1.418e-06 prot_Q86WK7 [extracellular] → GDP-mannose [cytosol] + Pi [cytosol] | several | - | AMIGO3 | -
(arm) | GTP + H+ + mannose-1-phosphate → pmet_HMR_4387 | cytosol | - | GMPPA or GMPPB or AMIGO3 | -
(No1) | 1.418e-06 prot_Q96IJ6 [extracellular] + pmet_HMR_4387 [cytosol] → GDP-mannose [cytosol] + PPi [cytosol] | several | - | GMPPA | -
(No2) | 1.418e-06 prot_Q9Y5P6 [extracellular] + pmet_HMR_4387 [cytosol] → GDP-mannose [cytosol] + PPi [cytosol] | several | - | GMPPB | -
(No3) | 1.418e-06 prot_Q86WK7 [extracellular] + pmet_HMR_4387 [cytosol] → GDP-mannose [cytosol] + PPi [cytosol] | several | - | AMIGO3 | -
(No2) | pmet_HMR_4385 [cytosol] + 6.3131e-05 prot_Q92871 [extracellular] → mannose-1-phosphate [cytosol] | several | - | PMM1 | -
(No3) | pmet_HMR_4385 [cytosol] + 6.3131e-05 prot_O15305 [extracellular] → mannose-1-phosphate [cytosol] | several | - | ENSG00000140650 | -
(reversible) (No1) | mannose-6-phosphate [cytosol] + 9.2593e-05 prot_P34949 [extracellular] → fructose-6-phosphate [cytosol] | several | - | MPI | -
(arm) | ATP + fructose-6-phosphate → pmet_HMR_4297 | cytosol | - | PFKFB4 or PFKFB2 or PFKFB1 or PFKFB3 | -
(No1) | pmet_HMR_4297 [cytosol] + 0.0019841 prot_Q16877 [extracellular] → ADP [cytosol] + fructose-2,6-bisphosphate [cytosol] + H+ [cytosol] | several | - | PFKFB4 | -
(arm) | fructose-2,6-bisphosphate + H2O → pmet_HMR_4706 | cytosol | - | TIGAR or DLX4 or PFKFB4 or PFKFB2 or PFKFB1 or PFKFB3 | -
(No1) | pmet_HMR_4706 [cytosol] + 0.0027778 prot_Q9NQ88 [extracellular] → fructose-6-phosphate [cytosol] + Pi [cytosol] | several | - | TIGAR | -
(No1) | fructose-6-phosphate [cytosol] + 9.2593e-05 prot_P34949 [extracellular] → mannose-6-phosphate [cytosol] | several | - | MPI | -
(No2) | pmet_HMR_4706 [cytosol] + 0.00062143 prot_Q92988 [extracellular] → fructose-6-phosphate [cytosol] + Pi [cytosol] | several | - | DLX4 | -
(No3) | 0.00062143 prot_Q16877 [extracellular] + pmet_HMR_4706 [cytosol] → fructose-6-phosphate [cytosol] + Pi [cytosol] | several | - | PFKFB4 | -
(No4) | 0.00062143 prot_O60825 [extracellular] + pmet_HMR_4706 [cytosol] → fructose-6-phosphate [cytosol] + Pi [cytosol] | several | - | PFKFB2 | -
(No5) | 0.00062143 prot_P16118 [extracellular] + pmet_HMR_4706 [cytosol] → fructose-6-phosphate [cytosol] + Pi [cytosol] | several | - | PFKFB1 | -
(No6) | 0.00062143 prot_Q16875 [extracellular] + pmet_HMR_4706 [cytosol] → fructose-6-phosphate [cytosol] + Pi [cytosol] | several | - | PFKFB3 | -
(No2) | pmet_HMR_4297 [cytosol] + 0.0019841 prot_O60825 [extracellular] → ADP [cytosol] + fructose-2,6-bisphosphate [cytosol] + H+ [cytosol] | several | - | PFKFB2 | -
(No3) | pmet_HMR_4297 [cytosol] + 0.0019841 prot_P16118 [extracellular] → ADP [cytosol] + fructose-2,6-bisphosphate [cytosol] + H+ [cytosol] | several | - | PFKFB1 | -
(No4) | pmet_HMR_4297 [cytosol] + 0.0019841 prot_Q16875 [extracellular] → ADP [cytosol] + fructose-2,6-bisphosphate [cytosol] + H+ [cytosol] | several | - | PFKFB3 | -
(No2) | 4.4587e-06 prot_P19367 [extracellular] + pmet_HMR_4490 [cytosol] → ADP [cytosol] + H+ [cytosol] + mannose-6-phosphate [cytosol] | several | - | HK1 | -
(No3) | 4.4587e-06 prot_P52789 [extracellular] + pmet_HMR_4490 [cytosol] → ADP [cytosol] + H+ [cytosol] + mannose-6-phosphate [cytosol] | several | - | HK2 | -
(No4) | 4.4587e-06 prot_P52790 [extracellular] + pmet_HMR_4490 [cytosol] → ADP [cytosol] + H+ [cytosol] + mannose-6-phosphate [cytosol] | several | - | HK3 | -
(No1) | D-glucitol [cytosol] + NAD+ [cytosol] + 0.00010288 prot_Q00796 [extracellular] → fructose [cytosol] + H+ [cytosol] + NADH [cytosol] | several | - | SORD | -
(arm) | ATP + fructose → pmet_HMR_4319 | cytosol | - | HKDC1 or HK1 or HK2 or HK3 | -
(No1) | 4.4587e-06 prot_Q2TB90 [extracellular] + pmet_HMR_4319 [cytosol] → ADP [cytosol] + fructose-6-phosphate [cytosol] + H+ [cytosol] | several | - | HKDC1 | -
(No2) | 4.4587e-06 prot_P19367 [extracellular] + pmet_HMR_4319 [cytosol] → ADP [cytosol] + fructose-6-phosphate [cytosol] + H+ [cytosol] | several | - | HK1 | -
(No3) | 4.4587e-06 prot_P52789 [extracellular] + pmet_HMR_4319 [cytosol] → ADP [cytosol] + fructose-6-phosphate [cytosol] + H+ [cytosol] | several | - | HK2 | -
(No4) | 4.4587e-06 prot_P52790 [extracellular] + pmet_HMR_4319 [cytosol] → ADP [cytosol] + fructose-6-phosphate [cytosol] + H+ [cytosol] | several | - | HK3 | -
(reversible) (No1) | fructose [cytosol] + H+ [cytosol] + NADH [cytosol] + 1.4111e-05 prot_Q00796 [extracellular] → D-glucitol [cytosol] + NAD+ [cytosol] | several | - | SORD | -
(arm) | D-glucitol + NADP+ → pmet_HMR_4316 | cytosol | - | AKR1B1 or AKR1B10 | -
(No1) | 1.9425e-06 prot_P15121 [extracellular] + pmet_HMR_4316 [cytosol] → glucose [cytosol] + H+ [cytosol] + NADPH [cytosol] | several | - | AKR1B1 | -
(reversible) (arm) | glucose + H+ + NADPH → pmet_HMR_4316_REV | cytosol | - | AKR1B1 or AKR1B10 | -
(reversible) (No1) | 1.9425e-06 prot_P15121 [extracellular] + pmet_HMR_4316_REV [cytosol] → D-glucitol [cytosol] + NADP+ [cytosol] | several | - | AKR1B1 | -
(reversible) (No2) | 1.5518e-06 prot_O60218 [extracellular] + pmet_HMR_4316_REV [cytosol] → D-glucitol [cytosol] + NADP+ [cytosol] | several | - | AKR1B10 | -
(No2) | 1.1067e-06 prot_O60218 [extracellular] + pmet_HMR_4316 [cytosol] → glucose [cytosol] + H+ [cytosol] + NADPH [cytosol] | several | - | AKR1B10 | -

Genes: PFKFB4, PFKFB2, PFKFB1, PFKFB3, SORD, AKR1B1, AKR1B10, HKDC1, HK1, HK2, HK3, MPI, POLR3H, PMM1, ENSG00000140650, GMPPA, RNF123, GMPPB, AMIGO3, GMDS, GFUS, TNNI3K, FPGT, FPGT-TNNI3K, FCSK, TIGAR, DLX4

Subsystem: Fructose and mannose metabolism